# Cardiolipin Biosynthesis CL(13:0/a-17:0/i-19:0/20:0) (PW198586)

Organism: Homo sapiens
Category: Metabolic

## Description
Cardiolipin (CL) is an important component of the inner mitochondrial membrane where it constitutes about 20% of the total lipid composition. It is essential for the optimal function of numerous enzymes that are involved in mitochondrial energy metabolism (Wikipedia). Cardiolipin biosynthesis occurs mainly in the mitochondria, but there also exists an alternative synthesis route for CDP-diacylglycerol that takes place in the endoplasmic reticulum. This second route may supplement this pathway. All membrane-localized enzymes are coloured dark green in the image. First, dihydroxyacetone phosphate (or glycerone phosphate) from glycolysis is used by the cytosolic enzyme glycerol-3-phosphate dehydrogenase [NAD(+)] to synthesize sn-glycerol 3-phosphate. Second, the mitochondrial outer membrane enzyme glycerol-3-phosphate acyltransferase esterifies an acyl-group to the sn-1 position of sn-glycerol 3-phosphate to form 1-acyl-sn-glycerol 3-phosphate (lysophosphatidic acid or LPA). Third, the enzyme 1-acyl-sn-glycerol-3-phosphate acyltransferase converts LPA into phosphatidic acid (PA or 1,2-diacyl-sn-glycerol 3-phosphate) by esterifying an acyl-group to the sn-2 position of the glycerol backbone. PA is then transferred to the inner mitochondrial membrane to continue cardiolipin synthesis. Fourth, magnesium-dependent phosphatidate cytidylyltransferase catalyzes the conversion of PA into CDP-diacylglycerol. Fifth, CDP-diacylglycerol--glycerol-3-phosphate 3-phosphatidyltransferase synthesizes phosphatidylglycerophosphate (PGP). Sixth, phosphatidylglycerophosphatase and protein-tyrosine phosphatase dephosphorylates PGP to form phosphatidylglycerol (PG). Last, cardiolipin synthase catalyzes the synthesis of cardiolipin by transferring a phosphatidyl group from a second CDP-diacylglycerol to PG. It requires a divalent metal cation cofactor.

## References
PMID 16678169, PMID 21173190, PMID 22409430, PMID 16460752